De Novo Triacylglycerol Biosynthesis TG(a-21:0/12:0/i-12:0) (SMP0103066, PW104106)

Organism: Mus musculus
Category: Metabolic
Propagated by homology from PW038815

Description
A triglyceride (TG, triacylglycerol, TAG, or triacylglyceride) is an ester derived from glycerol and three fatty acids. Triglycerides are the main constituents of body fat in humans and other animals, as well as vegetable fat. They are also present in the blood to enable the bidirectional transference of adipose fat and blood glucose from the liver, and are a major component of human skin oils (Wikipedia). De novo biosynthesis of triglycerides is also known as the phosphatidic acid pathway, and it is mainly associated with the liver and adipose tissue. All membrane-localized enzymes are coloured dark green in the image. First, dihydroxyacetone phosphate (or glycerone phosphate) from glycolysis is used by the cytosolic enzyme glycerol-3-phosphate dehydrogenase [NAD(+)] to synthesize sn-glycerol 3-phosphate. Second, the mitochondrial outer membrane enzyme glycerol-3-phosphate acyltransferase esterifies an acyl-group to the sn-1 position of sn-glycerol 3-phosphate to form 1-acyl-sn-glycerol 3-phosphate (lysophosphatidic acid or LPA). The next three steps are localized to the endoplasmic reticulum membrane. The enzyme 1-acyl-sn-glycerol-3-phosphate acyltransferase converts LPA into phosphatidic acid (1,2-diacyl-sn-glycerol 3-phosphate) by esterifying an acyl-group to the sn-2 position of the glycerol backbone. Next, magnesium-dependent phosphatidate phosphatase catalyzes the conversion of phosphatidic acid into diacylglycerol. Last, the enzyme diacylglycerol O-acyltransferase synthesizes triacylglycerol from diacylglycerol and a fatty acyl-CoA.

Steps
1. NADH + Dihydroxyacetone phosphate + Hydrogen Ion => NAD + Glycerol 3-phosphate; enzyme: Glycerol-3-phosphate dehydrogenase [NAD(+)], cytoplasmic (Gpd1)
2. Anteisoheneicosanoyl-CoA + Glycerol 3-phosphate => Coenzyme A + LPA(a-21:0/0:0); enzyme: Glycerol-3-phosphate acyltransferase 1, mitochondrial (Gpam)
3. Transport: LPA(a-21:0/0:0) [Mitochondrial Outer Membrane] => LPA(a-21:0/0:0) [Endoplasmic Reticulum Membrane]
4. Lauroyl-CoA + LPA(a-21:0/0:0) => Coenzyme A + PA(a-21:0/12:0); enzyme: 1-acyl-sn-glycerol-3-phosphate acyltransferase beta (Agpat2)
5. PA(a-21:0/12:0) + Water => DG(a-21:0/12:0/0:0) + Phosphate; enzyme: Phosphatidate phosphatase LPIN1 (Lpin1)
6. DG(a-21:0/12:0/0:0) + Isododecanoyl-CoA => Coenzyme A + TG(a-21:0/12:0/i-12:0); enzyme: Diacylglycerol O-acyltransferase 1 (Dgat1)

Linked pathways
Glycolysis via Dihydroxyacetone phosphate

Proteins
Diacylglycerol O-acyltransferase 1 (Dgat1, Q9Z2A7); Glycerol-3-phosphate acyltransferase 1, mitochondrial (Gpam, Q61586); Phosphatidate phosphatase LPIN1 (Lpin1, Q91ZP3); 1-acyl-sn-glycerol-3-phosphate acyltransferase beta (Agpat2, Q8K3K7); Glycerol-3-phosphate dehydrogenase [NAD(+)], cytoplasmic (Gpd1, P13707)

Metabolites
Anteisoheneicosanoyl-CoA; Coenzyme A; DG(a-21:0/12:0/0:0); Dihydroxyacetone phosphate; Glycerol 3-phosphate; Hydrogen Ion; Isododecanoyl-CoA; LPA(a-21:0/0:0); Lauroyl-CoA; NAD; NADH; PA(a-21:0/12:0); Phosphate; TG(a-21:0/12:0/i-12:0); Water

References
PMID 8944226